One subsystem of The Consensus Genome-Scale Metabolic Model of Yeast (hongzhonglu/digital_cell_course), a genome-scale metabolic model of Saccharomyces cerevisiae S288C: 5 reactions and 8 genes.

- H+ + NADH + phenylacetaldehyde => 2-phenylethanol + NAD in the mitochondrion. aldehyde dehydrogenase (2-phenylethanol, NAD) (EC 1.1.1.1), encoded by ADH4 [YGL256W] or ADH3 [YMR083W]. PMID 12499363.
- H+ + keto-phenylpyruvate => CO2 + phenylacetaldehyde in the cytoplasm. phenylpyruvate decarboxylase (EC 4.1.1.43), encoded by ARO10 [YDR380W]. PMID 12902239. MetaNetX ID curated (PR #220)
- H+ + NADH + phenylacetaldehyde => 2-phenylethanol + NAD in the cytoplasm. aldehyde dehydrogenase (2-phenylethanol, NAD) (EC 1.1.1.-, 1.1.1.1, 1.1.1.284), encoded by ADH5 [YBR145W] or SFA1 [YDL168W] or ADH1 [YOL086C]. PMID 12702265.
- H+ + NADPH + phenylacetaldehyde => 2-phenylethanol + NADP(+) in the cytoplasm. aldehyde dehydrogenase (2-phenylethanol, NADP) (EC 1.1.1.2), encoded by ADH7 [YCR105W] or ADH6 [YMR318C]. PMID 11742541, 12423374.
- H+ + phenylacetic acid => 4-hydroxyphenyl acetate in the cytoplasm. R06790, no gene assigned. metabolites observed in metabolomics data (PR #156) | MetaNetX ID curated (PR #220)

Subsystem: Phenylalanine metabolism